De Novo Triacylglycerol Biosynthesis TG(22:0/20:1(11Z)/24:0) (SMP0019721, PW020596)

Organism: Homo sapiens
Category: Metabolic

Summary
A triglyceride (TG, triacylglycerol, TAG, or triacylglyceride) is an ester derived from glycerol and three fatty acids. Triglycerides are the main constituents of body fat in humans and other animals, as well as vegetable fat. They are also present in the blood to enable the bidirectional transference of adipose fat and blood glucose from the liver, and are a major component of human skin oils. (Wikipedia) De novo biosynthesis of triglycerides is also known as the phosphatidic acid pathway, and it is mainly associated with the liver and adipose tissue. All membrane-localized enzymes are coloured dark green in the image. First, dihydroxyacetone phosphate (or glycerone phosphate) from glycolysis is used by the cytosolic enzyme glycerol-3-phosphate dehydrogenase [NAD(+)] to synthesize sn-glycerol 3-phosphate. Second, the mitochondrial outer membrane enzyme glycerol-3-phosphate acyltransferase esterifies an acyl-group to the sn-1 position of sn-glycerol 3-phosphate to form 1-acyl-sn-glycerol 3-phosphate (lysophosphatidic acid or LPA). The next three steps are localized to the endoplasmic reticulum membrane. The enzyme 1-acyl-sn-glycerol-3-phosphate acyltransferase converts LPA into phosphatidic acid (1,2-diacyl-sn-glycerol 3-phosphate) by esterifying an acyl-group to the sn-2 position of the glycerol backbone. Next, magnesium-dependent phosphatidate phosphatase catalyzes the conversion of phosphatidic acid into diacylglycerol. Last, the enzyme diacylglycerol O-acyltransferase synthesizes triacylglycerol from diacylglycerol and a fatty acyl-CoA.

Proteins
Glycerol-3-phosphate acyltransferase 1, mitochondrial (GPAM, Q9HCL2); Glycerol-3-phosphate dehydrogenase [NAD(+)], cytoplasmic (GPD1, P21695); 1-acyl-sn-glycerol-3-phosphate acyltransferase alpha (AGPAT1, Q99943); Diacylglycerol O-acyltransferase 1 (DGAT1, O75907); Phosphatidate phosphatase LPIN1 (LPIN1, Q14693)

Metabolites
Coenzyme A; DG(22:0/20:1(11Z)/0:0); Dihydroxyacetone phosphate; Docosanoyl-CoA; Glycerol 3-phosphate; Gondoyl-CoA; Hydrogen Ion; LPA(22:0/0:0); NAD; NADH; PA(22:0/20:1(11Z)); Phosphate; TG(22:0/20:1(11Z)/24:0); Tetracosanoyl-CoA; Water

Steps
1. NADH + Dihydroxyacetone phosphate + Hydrogen Ion => NAD + Glycerol 3-phosphate; enzyme: Glycerol-3-phosphate dehydrogenase [NAD(+)], cytoplasmic (GPD1)
2. Docosanoyl-CoA + Glycerol 3-phosphate => Coenzyme A + LPA(22:0/0:0); enzyme: Glycerol-3-phosphate acyltransferase 1, mitochondrial (GPAM)
3. Gondoyl-CoA + LPA(22:0/0:0) => Coenzyme A + PA(22:0/20:1(11Z)); enzyme: 1-acyl-sn-glycerol-3-phosphate acyltransferase alpha (AGPAT1)
4. Water + PA(22:0/20:1(11Z)) => DG(22:0/20:1(11Z)/0:0) + Phosphate; enzyme: Phosphatidate phosphatase LPIN1 (LPIN1)
5. DG(22:0/20:1(11Z)/0:0) + Tetracosanoyl-CoA => Coenzyme A + TG(22:0/20:1(11Z)/24:0); enzyme: Diacylglycerol O-acyltransferase 1 (DGAT1)

Linked pathways
Glycolysis via Dihydroxyacetone phosphate

References
PMID 18238778, PMID 21873652, PMID 16214399, PMID 8944226, PMID 24549054, PMID 7772607, PMID 14702039, PMID 17974005